Purine metabolism in Gardnerella vaginalis
Subsystem of 2702.194 (emmamglass/bacterialvaginosis_interactions), a genome-scale metabolic model of Gardnerella vaginalis. It holds 61 reactions and 52 genes.
The model file names no subsystems; reactions are grouped by the subsystem or pathway that their identifiers have in BiGG, VMH, KEGG or MetaCyc, so a group may be only a fragment of its pathway.
Identifiers like syf:Synpcc7942_2454 are KEGG genes, often of other species, which seem to stand in for this genome's matching genes.

- 5-Amino-4-imidazolecarboxyamide + PRPP -> AICAR + PPi + H+ in the cytosol. 1-(5'-Phosphoribosyl)-5-Amino-4-Imidazolecarboxamide:Pyrophosphate Phosphoribosyltransferase (EC 2.4.2.7), encoded by syf:Synpcc7942_2454 or gvg:HMPREF0421_20854.
- SAICAR <-> Fumarate + AICAR in the cytosol. 6-N-(1,2-Dicarboxyethyl)Amp Amp-Lyase (EC 4.3.2.2), encoded by gvg:HMPREF0421_20644.
- Adenylosuccinate <-> AMP + Fumarate in the cytosol. 6-N-(1,2-dicarboxyethyl)AMP AMP-lyase (EC 4.3.2.2), encoded by gvg:HMPREF0421_20644.
- 10-Formyltetrahydrofolate + AICAR <-> FAICAR + Tetrahydrofolate in the cytosol. 10-Formyltetrahydrofolate:5'-phosphoribosyl-5-amino-4- (EC 2.1.2.3), encoded by gvg:HMPREF0421_20852.
- 10-Formyltetrahydrofolate + GAR <-> H+ + Tetrahydrofolate + N-Formyl-GAR in the cytosol. Phosphoribosylglycinamide Formyltransferase (EC 2.1.2.2), encoded by gvg:HMPREF0421_20872.
- H2O + ATP + L-Glutamine + N-Formyl-GAR -> ADP + Phosphate + L-Glutamate + H+ + 5'-Phosphoribosylformylglycinamidine in the cytosol. Phosphoribosylformylglycinamidine Synthase (EC 6.3.5.3), encoded by gvg:HMPREF0421_20874.
- 5'-Phosphoribosylformylglycinamidine + ATP <-> ADP + Phosphate + H+ + AIR in the cytosol. Phosphoribosylformylglycinamidine Cyclo-Ligase (EC 6.3.3.1), encoded by clt:CM240_2724 or gvh:HMPREF9231_0692.
- AIR + ATP + H2CO3 -> 5-phosphoribosyl-5-carboxyaminoimidazole + ADP + Phosphate + 2 H+ in the cytosol. 5-Amino-1-(5-Phospho-D-Ribosyl)Imidazole:Carbon-Dioxide Ligase (Adp-Forming) (EC 6.3.4.18), encoded by gvg:HMPREF0421_20882.
- FAICAR -> H2O + IMP in the cytosol. IMP 1,2-hydrolase (decyclizing) (EC 2.1.2.3, 3.5.4.10), encoded by gvg:HMPREF0421_20852.
- L-Aspartate + IMP + GTP -> GDP + Adenylosuccinate + Phosphate + 2 H+ in the cytosol. ADENYLOSUCCINATE-SYNTHASE-RXN (EC 6.3.4.4), encoded by gvg:HMPREF0421_20055.
- H2O + NAD + IMP <-> NADH + H+ + XMP in the cytosol. IMP dehydrogenase (EC 1.1.1.205), encoded by gvg:HMPREF0421_20943 or gvg:HMPREF0421_20803.
- ATP + NH3 + XMP -> PPi + AMP + 3 H+ + GMP in the cytosol. Gmp Synthetase (EC 6.3.4.1, 6.3.5.2), encoded by gvg:HMPREF0421_20578.
- ATP + H+ + GMP <-> ADP + GDP in the cytosol. Guanylate Kinase (EC 2.7.4.8), encoded by gvg:HMPREF0421_20760.
- H2O + GMP <-> Phosphate + Guanosine in the cytosol. 5'-AMP nucleotidase (EC 3.1.3.5), encoded by bih:BIP78_1623.
- Guanosine + H2O <-> Guanine + beta-D-Ribofuranose in the cytosol. Guanosine ribohydrolase (EC 3.2.2.1), encoded by gvh:HMPREF9231_1032 or gvg:HMPREF0421_20900 or gvg:HMPREF0421_21146.
- Guanine + PRPP -> PPi + H+ + GMP in the cytosol. Diphosphate 5-Phospho-Alpha-D-Ribosyltransferase (EC 2.4.2.22, 2.4.2.7, 2.4.2.8), encoded by syf:Synpcc7942_2454 or gvg:HMPREF0421_20441 or gvg:HMPREF0421_20854 or gvh:HMPREF9231_0433.
- Inosine + H2O <-> HYXN + beta-D-Ribofuranose in the cytosol. Inosinase (EC 3.2.2.1, 3.2.2.2), encoded by gvh:HMPREF9231_1032 or gvg:HMPREF0421_20900 or gvg:HMPREF0421_21146.
- PRPP + HYXN -> PPi + H+ + IMP in the cytosol. Hypoxanthine Phosphoribosyltransferase (EC 2.4.2.8), encoded by gvg:HMPREF0421_20441.
- H2O + IMP <-> Phosphate + Inosine in the cytosol. 5'-AMP nucleotidase (EC 3.1.3.5, 3.1.3.99), encoded by bih:BIP78_1623.
- Adenosine + H2O <-> Adenine + beta-D-Ribofuranose in the cytosol. N-Ribosyladenine Ribohydrolase (EC 3.2.2.1, 3.2.2.7), encoded by gvh:HMPREF9231_1032 or gvg:HMPREF0421_20900 or gvg:HMPREF0421_21146.
- PRPP + Adenine -> PPi + AMP + H+ in the cytosol. ADENPRIBOSYLTRAN-RXN (EC 2.4.2.7, 2.4.2.8), encoded by syf:Synpcc7942_2454 or gvg:HMPREF0421_20441 or gvg:HMPREF0421_20854.
- H2O + AMP <-> alpha-D-Ribose 5-phosphate + Adenine in the cytosol. Amp Phosphoribohydrolase (EC 3.2.2.4), encoded by prag:EKN56_03970.
- H2O + ATP + L-Glutamine + XMP -> PPi + AMP + L-Glutamate + 3 H+ + GMP in the cytosol. GMP synthase (EC 6.3.5.2), encoded by gvg:HMPREF0421_20578.
- H2O + XMP -> Phosphate + Xanthosine in the cytosol. Xanthosine 5'-Phosphate Phosphohydrolase (EC 3.1.3.5), encoded by bih:BIP78_1623.
- Xanthosine + H2O <-> D-Ribose + XAN in the cytosol. RXN0-363 (EC 3.2.2.1, 3.2.2.8), encoded by gvh:HMPREF9231_1032 or gvg:HMPREF0421_20900 or gvg:HMPREF0421_21146.
- PRPP + XAN -> PPi + H+ + XMP in the cytosol. Xmp:Pyrophosphate Phosphoribosyltransferase (EC 2.4.2.22, 2.4.2.8), encoded by gvg:HMPREF0421_20441 or gvh:HMPREF9231_0433.
- ATP -> cAMP + PPi + H+ in the cytosol. Adenylate Cyclase, Nucleus (EC 4.6.1.1), encoded by arp:NIES39_A07050 or ter:Tery_3412 or teh:GKE56_07695 or aba:Acid345_2395.
- GTP -> cGMP + PPi + H+ in the cytosol. Guanylate Cyclase, Nucleus (EC 4.6.1.1, 4.6.1.2), encoded by arp:NIES39_A07050 or ter:Tery_3412 or teh:GKE56_07695 or aba:Acid345_2395.
- APS + PPi -> Sulfate + ATP in the cytosol. Sulfate Adenylyltransferase (EC 2.7.7.4), encoded by abq:ABAZ39_06030 or rpe:RPE_1761 or pmob:HG718_01310 or gak:X907_0578 or azt:TSH58p_03810.
- ATP + APS <-> 3-phosphoadenylylsulfate + ADP + H+ in the cytosol. Adenylylsulfate Kinase (EC 2.7.1.25), encoded by abq:ABAZ39_06030 or rpe:RPE_1761 or pmob:HG718_01310 or gak:X907_0578 or azt:TSH58p_03810.
- ATP + APS -> AppppA + Sulfate + H+ in the cytosol. APS:ATP adenylyltransferase (EC 2.7.7.53), encoded by cef:CE0265.
- H2O + AppppA <-> ATP + AMP + H+ in the cytosol. P1,P4-Bis(5'-Adenosyl)-Tetraphosphate Adenylohydrolase (EC 3.6.1.17, 3.6.1.61), encoded by pas:Pars_2202.
- ATP + ADP -> Phosphate + H+ + AppppA in the cytosol. ADP:ATP adenylyltransferase (EC 2.7.7.53), encoded by cef:CE0265.
- dAMP + ATP + H+ <-> dADP + ADP in the cytosol. Atp:Damp Phosphotransferase (EC 2.7.4.11, 2.7.4.3), encoded by gvg:HMPREF0421_21262.
- ADP + trdrd <-> H2O + dADP + trdox in the cytosol. 2'-Deoxyadenosine 5'-diphosphate:oxidized-thioredoxin (EC 1.17.4.1), encoded by gvg:HMPREF0421_21333 or gvg:HMPREF0421_21332 or mev:Metev_0772.
- Phosphoenolpyruvate + H+ + dADP <-> dATP + Pyruvate in the cytosol. dATP:pyruvate 2-O-phosphotransferase (EC 2.7.1.40), encoded by gvg:HMPREF0421_20976.
- GDP + Phosphoenolpyruvate + H+ <-> Pyruvate + GTP in the cytosol. GTP:pyruvate 2-O-phosphotransferase (EC 2.7.1.40), encoded by gvg:HMPREF0421_20976.
- Phosphoenolpyruvate + H+ + dGDP <-> Pyruvate + dGTP in the cytosol. dATP:pyruvate O2-phosphotransferase (EC 2.7.1.40), encoded by gvg:HMPREF0421_20976.
- dGTP + H2O -> dGMP + PPi + 2 H+ in the cytosol. 2'-Deoxyguanosine 5'-triphosphate diphosphohydrolase (EC 3.6.1.-, 3.6.1.19), encoded by gvg:HMPREF0421_20398 or hadh:FRZ61_49710 or cst:CLOST_0588.
- ATP + H+ + dGMP <-> ADP + dGDP in the cytosol. Dgmp Phosphotransferase (EC 2.7.4.12, 2.7.4.8), encoded by gvg:HMPREF0421_20760.
- GDP + trdrd <-> dGDP + H2O + trdox in the cytosol. 2'-Deoxyguanosine 5'-diphosphate:oxidized-thioredoxin (EC 1.17.4.1), encoded by gvg:HMPREF0421_21333 or gvg:HMPREF0421_21332 or mev:Metev_0772.
- H2O + dGMP -> Phosphate + Deoxyguanosine in the cytosol. 2'-Deoxyguanosine 5'-monophosphate phosphohydrolase (EC 3.1.3.5), encoded by bih:BIP78_1623.
- H2O + dGTP <-> Deoxyguanosine + Triphosphate + H+ in the cytosol. dGTP triphosphohydrolase (EC 3.1.5.1), encoded by gvg:HMPREF0421_20910.
- ATP + AMP + H+ <-> 2 ADP in the cytosol. Adenylokinase (EC 2.7.4.3), encoded by gvg:HMPREF0421_21262.
- H2O + ATP -> ADP + Phosphate + H+ in the cytosol. 3.6.4.9-RXN (EC 3.6.1.15, 3.6.1.3, 3.6.1.5), encoded by cki:Calkr_2296 or cmq:B840_02390 or cben:EG339_12470.
- dITP + H2O -> dIMP + PPi + 2 H+ in the cytosol. 2'-Deoxyinosine-5'-triphosphate pyrophosphohydrolase (EC 3.6.1.-, 3.6.1.19), encoded by gvg:HMPREF0421_20398 or hadh:FRZ61_49710 or cst:CLOST_0588.
- H2O + GTP -> PPi + 2 H+ + GMP in the cytosol. GTP diphosphohydrolase (diphosphate-forming) (EC 3.6.1.19, 3.6.1.8), encoded by gvg:HMPREF0421_20398 or hadh:FRZ61_49710 or cst:CLOST_0588.
- ITP + H2O -> PPi + 2 H+ + IMP in the cytosol. Inosine 5'-triphosphate pyrophosphohydrolase (EC 3.6.1.-, 3.6.1.19, 3.6.1.8), encoded by gvg:HMPREF0421_20398 or hadh:FRZ61_49710 or cst:CLOST_0588.
- 5'-Phosphoribosyl-4-carboxy-5-aminoimidazole + ATP + L-Aspartate -> ADP + Phosphate + 2 H+ + SAICAR in the cytosol. Phosphoribosylaminoimidazole-Succinocarboxamide Synthetase (EC 6.3.2.6), encoded by gvg:HMPREF0421_20873.
- H2O + AMP -> Phosphate + Adenosine in the cytosol. 5'-Nucleotidase (EC 3.1.3.5), encoded by bih:BIP78_1623.
- H2O + dAMP -> Deoxyadenosine + Phosphate in the cytosol. 2'-Deoxyadenosine 5'-monophosphate phosphohydrolase (EC 3.1.3.5), encoded by bih:BIP78_1623.
- ATP + GTP <-> Guanosine 5'-triphosphate,3'-diphosphate + AMP + 2 H+ in the cytosol. Gtp Diphosphokinase (EC 2.7.6.5), encoded by gvg:HMPREF0421_20625 or gvg:HMPREF0421_21112.
- H2O + Guanosine 5'-triphosphate,3'-diphosphate -> Phosphate + H+ + Guanosine 3',5'-bis(diphosphate) in the cytosol. Guanosine-5'-Triphosphate,3'-Diphosphate Pyrophosphatase (EC 3.6.1.11, 3.6.1.40), encoded by gvg:HMPREF0421_20721.
- Guanosine 3',5'-bis(diphosphate) + H2O -> PPi + GDP in the cytosol. Guanosine-3',5'-bis(diphosphate) 3'-pyrophosphohydrolase (EC 3.1.7.2), encoded by gvg:HMPREF0421_20625.
- ADPribose + H2O -> AMP + 2 H+ + ribose-5-phosphate in the cytosol. Adp-Ribose Pyrophosphatase (EC 3.6.1.-, 3.6.1.13, 3.6.1.21), encoded by abf:AMK58_07700.
- H2O + L-Glutamine + PRPP -> PPi + L-Glutamate + H+ + 5-Phosphoribosylamine in the cytosol. Glutamine Ribosylpyrophosphate 5-Phosphate Amidotransferase (EC 2.4.2.14), encoded by gvg:HMPREF0421_20875.
- Glycine + 5-Phosphoribosylamine + ATP -> GAR + ADP + Phosphate + H+ in the cytosol. Phosphoribosylglycinamide Synthetase (EC 6.3.4.13), encoded by gvg:HMPREF0421_20877.
- XppppX + H2O -> H+ + XMP + XTP in the cytosol. P1,P4-Bis(5'-nucleosyl)-tetraphosphate nucleotidohydrolase (EC 3.6.1.17), encoded by pas:Pars_2202.
- XTP + H2O -> PPi + 2 H+ + XMP in the cytosol. XTP pyrophosphohydrolase (EC 3.6.1.-, 3.6.1.19, 3.6.1.66), encoded by gvg:HMPREF0421_20398 or hadh:FRZ61_49710 or cst:CLOST_0588.
- GppppG + H2O -> GTP + H+ + GMP in the cytosol. Bis(5'-Nucleosyl)-Tetraphosphatase (Asymmetrical) (EC 3.6.1.17), encoded by pas:Pars_2202.
- 5'-Phosphoribosyl-4-carboxy-5-aminoimidazole -> H+ + 5-phosphoribosyl-5-carboxyaminoimidazole in the cytosol. 5-carboxyamino-1-(5-phospho-D-ribosyl)imidazole carboxymutase (EC 5.4.99.18), encoded by gvg:HMPREF0421_20883.

Genes: gvg:HMPREF0421_20578, syf:Synpcc7942_2454, gvg:HMPREF0421_20441, gvg:HMPREF0421_20854, gvh:HMPREF9231_0433, gvg:HMPREF0421_20055, gvg:HMPREF0421_20644, arp:NIES39_A07050, ter:Tery_3412, teh:GKE56_07695, aba:Acid345_2395, abq:ABAZ39_06030, rpe:RPE_1761, pmob:HG718_01310, gak:X907_0578, azt:TSH58p_03810, gvg:HMPREF0421_20882, clt:CM240_2724, gvh:HMPREF9231_0692, cef:CE0265, gvh:HMPREF9231_1032, gvg:HMPREF0421_20900, gvg:HMPREF0421_21146, gvg:HMPREF0421_20943, gvg:HMPREF0421_20803, gvg:HMPREF0421_20877, gvg:HMPREF0421_21262, cki:Calkr_2296, cmq:B840_02390, cben:EG339_12470, gvg:HMPREF0421_21333, gvg:HMPREF0421_21332, mev:Metev_0772, gvg:HMPREF0421_20872, gvg:HMPREF0421_20398, hadh:FRZ61_49710, cst:CLOST_0588, gvg:HMPREF0421_20910, gvg:HMPREF0421_20760, gvg:HMPREF0421_20873, prag:EKN56_03970, bih:BIP78_1623, gvg:HMPREF0421_20625, gvg:HMPREF0421_21112, abf:AMK58_07700, gvg:HMPREF0421_20874, gvg:HMPREF0421_20852, gvg:HMPREF0421_20875, gvg:HMPREF0421_20721, pas:Pars_2202, gvg:HMPREF0421_20976, gvg:HMPREF0421_20883